Organism: Rattus norvegicus
Category: Metabolic

Description:
A triglyceride (TG, triacylglycerol, TAG, or triacylglyceride) is an ester derived from glycerol and three fatty acids. Triglycerides are the main constituents of body fat in humans and other animals, as well as vegetable fat. They are also present in the blood to enable the bidirectional transference of adipose fat and blood glucose from the liver, and are a major component of human skin oils (Wikipedia). De novo biosynthesis of triglycerides is also known as the phosphatidic acid pathway, and it is mainly associated with the liver and adipose tissue. All membrane-localized enzymes are coloured dark green in the image. First, dihydroxyacetone phosphate (or glycerone phosphate) from glycolysis is used by the cytosolic enzyme glycerol-3-phosphate dehydrogenase [NAD(+)] to synthesize sn-glycerol 3-phosphate. Second, the mitochondrial outer membrane enzyme glycerol-3-phosphate acyltransferase esterifies an acyl-group to the sn-1 position of sn-glycerol 3-phosphate to form 1-acyl-sn-glycerol 3-phosphate (lysophosphatidic acid or LPA). The next three steps are localized to the endoplasmic reticulum membrane. The enzyme 1-acyl-sn-glycerol-3-phosphate acyltransferase converts LPA into phosphatidic acid (1,2-diacyl-sn-glycerol 3-phosphate) by esterifying an acyl-group to the sn-2 position of the glycerol backbone. Next, magnesium-dependent phosphatidate phosphatase catalyzes the conversion of phosphatidic acid into diacylglycerol. Last, the enzyme diacylglycerol O-acyltransferase synthesizes triacylglycerol from diacylglycerol and a fatty acyl-CoA.

Reactions and transport:
1. NADH + Dihydroxyacetone phosphate + Hydrogen Ion => NAD + Glycerol 3-phosphate; enzyme: Glycerol-3-phosphate dehydrogenase [NAD(+)], cytoplasmic (Gpd1l)
2. Glycerol 3-phosphate + Erucoyl-CoA => Coenzyme A + LPA(22:1(13Z)/0:0); enzyme: Glycerol-3-phosphate acyltransferase 2, mitochondrial (Gpat2)
3. Transport: LPA(22:1(13Z)/0:0) [Mitochondrial Outer Membrane] => LPA(22:1(13Z)/0:0) [Endoplasmic Reticulum Membrane]
4. LPA(22:1(13Z)/0:0) + Tetracosanoyl-CoA => Coenzyme A + PA(22:1(13Z)/24:0); enzyme: 1-acylglycerol-3-phosphate O-acyltransferase 1
5. Water + PA(22:1(13Z)/24:0) => DG(22:1(13Z)/24:0/0:0) + Phosphate; enzyme: Lipin 2
6. DG(22:1(13Z)/24:0/0:0) + Tetracosanoyl-CoA => Coenzyme A + TG(22:1(13Z)/24:0/24:0); enzyme: Diacylglycerol O-acyltransferase (Dgat1)

Linked pathways:
Glycolysis via Dihydroxyacetone phosphate

Proteins:
Glycerol-3-phosphate dehydrogenase [NAD(+)] (Gpd1l, D3ZAP9); Glycerol-3-phosphate acyltransferase 2, mitochondrial (Gpat2, D3ZI76); 1-acylglycerol-3-phosphate O-acyltransferase 1; Lipin 2; Diacylglycerol O-acyltransferase 1 (Dgat1, Q9ERM3)

Metabolites:
Coenzyme A; DG(22:1(13Z)/24:0/0:0); Dihydroxyacetone phosphate; Erucoyl-CoA; Glycerol 3-phosphate; Hydrogen Ion; LPA(22:1(13Z)/0:0); NAD; NADH; PA(22:1(13Z)/24:0); Phosphate; TG(22:1(13Z)/24:0/24:0); Tetracosanoyl-CoA; Water

Pathway: De Novo Triacylglycerol Biosynthesis TG(22:1(13Z)/24:0/24:0) (SMP0092338, PW093359)